Cardiolipin Biosynthesis CL(18:0/20:5(5Z,8Z,11Z,14Z,17Z)/18:1(9Z)/18:1(9Z)) (SMP0251448)

Organism: Homo sapiens
Category: Metabolite Pathway / Metabolic

Summary
Cardiolipin (CL) is an important component of the inner mitochondrial membrane where it constitutes about 20% of the total lipid composition. It is essential for the optimal function of numerous enzymes that are involved in mitochondrial energy metabolism (Wikipedia). Cardiolipin biosynthesis occurs mainly in the mitochondria, but there also exists an alternative synthesis route for CDP-diacylglycerol that takes place in the endoplasmic reticulum. This second route may supplement this pathway. All membrane-localized enzymes are coloured dark green in the image. First, dihydroxyacetone phosphate (or glycerone phosphate) from glycolysis is used by the cytosolic enzyme glycerol-3-phosphate dehydrogenase [NAD(+)] to synthesize sn-glycerol 3-phosphate. Second, the mitochondrial outer membrane enzyme glycerol-3-phosphate acyltransferase esterifies an acyl-group to the sn-1 position of sn-glycerol 3-phosphate to form 1-acyl-sn-glycerol 3-phosphate (lysophosphatidic acid or LPA). Third, the enzyme 1-acyl-sn-glycerol-3-phosphate acyltransferase converts LPA into phosphatidic acid (PA or 1,2-diacyl-sn-glycerol 3-phosphate) by esterifying an acyl-group to the sn-2 position of the glycerol backbone. PA is then transferred to the inner mitochondrial membrane to continue cardiolipin synthesis. Fourth, magnesium-dependent phosphatidate cytidylyltransferase catalyzes the conversion of PA into CDP-diacylglycerol. Fifth, CDP-diacylglycerol--glycerol-3-phosphate 3-phosphatidyltransferase synthesizes phosphatidylglycerophosphate (PGP). Sixth, phosphatidylglycerophosphatase and protein-tyrosine phosphatase dephosphorylates PGP to form phosphatidylglycerol (PG). Last, cardiolipin synthase catalyzes the synthesis of cardiolipin by transferring a phosphatidyl group from a second CDP-diacylglycerol to PG. It requires a divalent metal cation cofactor.

Reactions among these elements
1. Dihydroxyacetone phosphate + NADH => Glycerol 3-phosphate + NAD; catalysed by Glycerol-3-phosphate dehydrogenase [NAD(+)], cytoplasmic (GPD1)
2. CDP-DG(18:0/20:5(5Z,8Z,11Z,14Z,17Z)) + Glycerol 3-phosphate => PGP(18:0/20:5(5Z,8Z,11Z,14Z,17Z)) + Cytidine monophosphate; catalysed by CDP-diacylglycerol--glycerol-3-phosphate 3-phosphatidyltransferase, mitochondrial
3. LysoPA(18:0/0:0) + Eicosapentaenoyl-CoA => Coenzyme A + PA(18:0/20:5(5Z,8Z,11Z,14Z,17Z)); catalysed by 1-Acyl-sn-glycerol-3-phosphate acyltransferase epsilon

Proteins
Glycerol-3-phosphate dehydrogenase [NAD(+)], cytoplasmic (GPD1, P21695); 1-Acyl-sn-glycerol-3-phosphate acyltransferase epsilon (AGPAT5, Q9NUQ2); Phosphatidate cytidylyltransferase 2 (CDS2, O95674); CDP-diacylglycerol--glycerol-3-phosphate 3-phosphatidyltransferase, mitochondrial (PGS1, Q32NB8); Phosphatidylglycerophosphatase and protein-tyrosine phosphatase 1 (PTPMT1, Q8WUK0); Cardiolipin synthase (CRLS1, Q9UJA2); Glycerol-3-phosphate acyltransferase

Genes in the diagram
GPAM

Metabolites
CDP-DG(18:0/20:5(5Z,8Z,11Z,14Z,17Z)); CDP-DG(18:1(9Z)/18:1(9Z)); Coenzyme A; Cytidine monophosphate; Cytidine triphosphate; Dihydroxyacetone phosphate; Eicosapentaenoyl-CoA; Glycerol 3-phosphate; Heptadecanoyl-CoA; Hydrogen Ion; LysoPA(18:0/0:0); NAD; NADH; PA(18:0/20:5(5Z,8Z,11Z,14Z,17Z)); PG(16:0/16:0); PGP(18:0/20:5(5Z,8Z,11Z,14Z,17Z)); Phosphate; Pyrophosphate; Water

References
PMID 16678169, PMID 21173190, PMID 22409430, PMID 18238778, PMID 24549054, PMID 7772607, PMID 14702039, PMID 17974005